One subsystem of mitocore_updated_16_01 (prashantbajpai/metabolic-model-of-mitochondria), a genome-scale metabolic model of Homo sapiens: 4 reactions and 4 genes.
The model file names no subsystems; reactions are grouped by the subsystem or pathway that their identifiers have in BiGG, VMH, KEGG or MetaCyc, so a group may be only a fragment of its pathway.

- 3-(4-Hydroxyphenyl)pyruvate + Oxygen => CO2 + Homogentisate in the cytosol. 34HPPOR 3-(4-Hydroxyphenyl)pyruvate + Oxygen --> Homogentisate + CO2 (EC 1.13.11.27), encoded by HPD.
- Homogentisate + Oxygen => 4-Maleylacetoacetate + H in the cytosol. HGNTOR Homogentisate + Oxygen --> 4-Maleylacetoacetate (EC 1.13.11.5), encoded by HGD.
- 4-Maleylacetoacetate => 4-Fumarylacetoacetate in the cytosol. MACACI 4-Maleylacetoacetate --> 4-Fumarylacetoacetate (EC 5.2.1.2), encoded by GSTZ1.
- 4-Fumarylacetoacetate + H2O => Acetoacetate + Fumarate + H in the cytosol. FUMAC 4-Fumarylacetoacetate + H2O --> Acetoacetate + Fumarate (EC 3.7.1.2), encoded by FAH.

Genes: HPD, HGD, GSTZ1, FAH

Subsystem: Tyrosine metabolism